Cardiolipin Biosynthesis CL(a-13:0/i-19:0/i-16:0/a-15:0)[rac] (SMP0468112)

Organism: Homo sapiens
Category: Metabolite Pathway / Metabolic

Summary
Cardiolipin (CL) is an important component of the inner mitochondrial membrane where it constitutes about 20% of the total lipid composition. It is essential for the optimal function of numerous enzymes that are involved in mitochondrial energy metabolism (Wikipedia). Cardiolipin biosynthesis occurs mainly in the mitochondria, but there also exists an alternative synthesis route for CDP-diacylglycerol that takes place in the endoplasmic reticulum. This second route may supplement this pathway. All membrane-localized enzymes are coloured dark green in the image. First, dihydroxyacetone phosphate (or glycerone phosphate) from glycolysis is used by the cytosolic enzyme glycerol-3-phosphate dehydrogenase [NAD(+)] to synthesize sn-glycerol 3-phosphate. Second, the mitochondrial outer membrane enzyme glycerol-3-phosphate acyltransferase esterifies an acyl-group to the sn-1 position of sn-glycerol 3-phosphate to form 1-acyl-sn-glycerol 3-phosphate (lysophosphatidic acid or LPA). Third, the enzyme 1-acyl-sn-glycerol-3-phosphate acyltransferase converts LPA into phosphatidic acid (PA or 1,2-diacyl-sn-glycerol 3-phosphate) by esterifying an acyl-group to the sn-2 position of the glycerol backbone. PA is then transferred to the inner mitochondrial membrane to continue cardiolipin synthesis. Fourth, magnesium-dependent phosphatidate cytidylyltransferase catalyzes the conversion of PA into CDP-diacylglycerol. Fifth, CDP-diacylglycerol--glycerol-3-phosphate 3-phosphatidyltransferase synthesizes phosphatidylglycerophosphate (PGP). Sixth, phosphatidylglycerophosphatase and protein-tyrosine phosphatase dephosphorylates PGP to form phosphatidylglycerol (PG). Last, cardiolipin synthase catalyzes the synthesis of cardiolipin by transferring a phosphatidyl group from a second CDP-diacylglycerol to PG. It requires a divalent metal cation cofactor.

References
PMID 16678169, PMID 21173190, PMID 22409430, PMID 18238778, PMID 16460752, PMID 24549054, PMID 7772607, PMID 14702039, PMID 17974005